Organism: Bos taurus
Category: Metabolic
Propagated by homology from PW033688

## Description
A triglyceride (TG, triacylglycerol, TAG, or triacylglyceride) is an ester derived from glycerol and three fatty acids. Triglycerides are the main constituents of body fat in humans and other animals, as well as vegetable fat. They are also present in the blood to enable the bidirectional transference of adipose fat and blood glucose from the liver, and are a major component of human skin oils. (Wikipedia) De novo biosynthesis of triglycerides is also known as the phosphatidic acid pathway, and it is mainly associated with the liver and adipose tissue. All membrane-localized enzymes are coloured dark green in the image. First, dihydroxyacetone phosphate (or glycerone phosphate) from glycolysis is used by the cytosolic enzyme glycerol-3-phosphate dehydrogenase [NAD(+)] to synthesize sn-glycerol 3-phosphate. Second, the mitochondrial outer membrane enzyme glycerol-3-phosphate acyltransferase esterifies an acyl-group to the sn-1 position of sn-glycerol 3-phosphate to form 1-acyl-sn-glycerol 3-phosphate (lysophosphatidic acid or LPA). The next three steps are localized to the endoplasmic reticulum membrane. The enzyme 1-acyl-sn-glycerol-3-phosphate acyltransferase converts LPA into phosphatidic acid (1,2-diacyl-sn-glycerol 3-phosphate) by esterifying an acyl-group to the sn-2 position of the glycerol backbone. Next, magnesium-dependent phosphatidate phosphatase catalyzes the conversion of phosphatidic acid into diacylglycerol. Last, the enzyme diacylglycerol O-acyltransferase synthesizes triacylglycerol from diacylglycerol and a fatty acyl-CoA.

## Reactions among these elements
1. Dihydroxyacetone phosphate + NADH => Glycerol 3-phosphate + NAD; enzyme: Glycerol-3-phosphate dehydrogenase [NAD(+)], cytoplasmic (GPD1)
2. LysoPA(16:0/0:0) + Dihomo-γ-Linolenoyl-CoA => Coenzyme A + PA(16:0/20:3(8Z,11Z,14Z)); enzyme: 1-Acyl-sn-glycerol-3-phosphate acyltransferase (AGPAT1)
3. PA(16:0/20:3(8Z,11Z,14Z)) + Water => DG(16:0/20:3(8Z,11Z,14Z)/0:0) + Phosphate; enzyme: Phosphatidate phosphatase
4. DG(16:0/20:3(8Z,11Z,14Z)/0:0) + Palmitoleyl-CoA => TG(16:0/20:3(8Z,11Z,14Z)/16:1(9Z)) + Coenzyme A; enzyme: Diacylglycerol O-acyltransferase

## Proteins
Glycerol-3-phosphate dehydrogenase [NAD(+)], cytoplasmic (GPD1, Q5EA88)

## Metabolites
Coenzyme A; DG(16:0/20:3(8Z,11Z,14Z)/0:0); Dihomo-γ-Linolenoyl-CoA; Dihydroxyacetone phosphate; Glycerol 3-phosphate; Hydrogen Ion; LysoPA(16:0/0:0); NAD; NADH; PA(16:0/20:3(8Z,11Z,14Z)); Palmitoleyl-CoA; Phosphate; TG(16:0/20:3(8Z,11Z,14Z)/16:1(9Z)); Water

Pathway: De Novo Triacylglycerol Biosynthesis TG(16:0/20:3(8Z,11Z,14Z)/16:1(9Z)) (PW160938)